EMBL GEMs Acinetobacter baumannii AB030: Tyrosine metabolism
Organism: Acinetobacter baumannii AB030
6 reactions and 6 genes.
The model file names no subsystems; reactions are grouped by the subsystem or pathway that their identifiers have in BiGG, VMH, KEGG or MetaCyc, so a group may be only a fragment of its pathway.

reaction | equation | compartment | EC | gene rule | PMID
4 Hydroxyphenylpyruvateoxygen oxidoreductase | 3-(4-Hydroxyphenyl)pyruvate + O2 -> CO2 + Homogentisate | cytosol | 1.13.11.27 | hppD [WP_000353163_1] | -
Homogentisateoxygen 1 2 oxidoreductase  decyclizing | O2 + Homogentisate -> H+ + 4 Maleylacetoacetate | cytosol | 1.13.11.5 | - | -
Maleylacetoacetate isomerase | 4 Maleylacetoacetate -> 4 Fumarylacetoacetate | cytosol | 5.2.1.2 | WP_000781240.1 | -
Fumarylacetoacetase | H2O + 4 Fumarylacetoacetate -> Acetoacetate + Fumarate + H+ | cytosol | 3.7.1.2 | WP_000435857.1 | -
2-hydroxyhepta-2,4-diene-1,7-dioate isomerase | 2-Hydroxyhepta-2-4-dienedioate <-> 2-Oxohept-3-ene-1,7-dioate | cytosol | - | WP_002047484.1 or WP_005123999.1 | -
2-oxo-hept-3-ene-1,7-dioate hydratase | H2O + 2-Oxohept-3-ene-1,7-dioate -> 2,4-Dihydroxyhept-2-enedioate | cytosol | 4.2.1.- | WP_002047348.1 | -